One subsystem of CreolePotato (oquinterol/GEMs-Phureja-Creole), a genome-scale metabolic model of an organism or community that the file does not name: 3 reactions and 16 genes.
The model file names no subsystems; reactions are grouped by the subsystem or pathway that their identifiers have in BiGG, VMH, KEGG or MetaCyc, so a group may be only a fragment of its pathway.

reaction | equation | compartment | EC | gene rule | PMID
fatty-acid--CoA ligase (decanoate), peroxisomal | ATP + CoA + Decanoate <-> PPi + AMP + H+ + Decanoyl-CoA | d0 | 6.2.1.3 | g116406.t1 or g117224.t1 or g118368.t1 or g120520.t1 or g121339.t1 or g121341.t1 or g138557.t1 or g158378.t1 or g158379.t1 or AAE15 [g159770.t1] or LACS9 [g177399.t1] or g202757.t1 or g204200.t1 or g21156.t1 or LACS7 [g23057.t1] or LACS2 [g24242.t1] | -
fatty-acid--CoA ligase (decanoate), peroxisomal | ATP + CoA + Decanoate <-> PPi + AMP + H+ + Decanoyl-CoA | r0 | 6.2.1.3 | g116406.t1 or g117224.t1 or g118368.t1 or g120520.t1 or g121339.t1 or g121341.t1 or g138557.t1 or g158378.t1 or g158379.t1 or AAE15 [g159770.t1] or LACS9 [g177399.t1] or g202757.t1 or g204200.t1 or g21156.t1 or LACS7 [g23057.t1] or LACS2 [g24242.t1] | -
fatty-acid--CoA ligase (decanoate), peroxisomal | ATP + CoA + Decanoate <-> PPi + AMP + H+ + Decanoyl-CoA | compartment x0 | 6.2.1.3 | g116406.t1 or g117224.t1 or g118368.t1 or g120520.t1 or g121339.t1 or g121341.t1 or g138557.t1 or g158378.t1 or g158379.t1 or AAE15 [g159770.t1] or LACS9 [g177399.t1] or g202757.t1 or g204200.t1 or g21156.t1 or LACS7 [g23057.t1] or LACS2 [g24242.t1] | -

Subsystem: fatty acid salvage